Folate biosynthesis in an organism or community that the file does not name
Subsystem of SRR9206319.asm1 (Gibbons-Lab/2021_microbiome_course_data), a genome-scale metabolic model of an organism or community that the file does not name. It holds 7 reactions and 5 genes.
The model file names no subsystems; reactions are grouped by the subsystem or pathway that their identifiers have in BiGG, VMH, KEGG or MetaCyc, so a group may be only a fragment of its pathway.

- 4-aminobenzoate-glutamate + H2O + H+ <=> 4-Aminobenzoate + D-Glutamate in the cytosol. DACL, no gene assigned.
- 2 Amino 4 hydroxy 6 hydroxymethyl 7 8 dihydropteridine + 4-Aminobenzoate => Dihydropteroate + H2O in the cytosol. Dihydropteroate synthase, encoded by k141_276_6.
- Folate + H+ + NADH => 7,8-Dihydrofolate + NAD+ in the cytosol. Dihydrofolate:NAD+ oxidoreductase (EC 1.5.1.3), encoded by k141_367_48.
- Dihydroneopterin => 2 Amino 4 hydroxy 6 hydroxymethyl 7 8 dihydropteridine + Glycolaldehyde in the cytosol. Dihydroneopterin aldolase, encoded by k141_297_3 or k141_407_47.
- Chorismate + Ammonium => 4-amino-4-deoxychorismate + H2O in the cytosol. PABB (EC 2.6.1.85), encoded by k141_41_4.
- Folate + 2 H+ + 2 NADH => 2 NAD+ + 5,6,7,8-Tetrahydrofolate in the cytosol. 5,6,7,8-Tetrahydrofolate:NAD+ oxidoreductase (EC 1.5.1.3), encoded by k141_367_48.
- Folate + 2 H+ + 2 NADPH => 2 NADP+ + 5,6,7,8-Tetrahydrofolate in the cytosol. 5,6,7,8-Tetrahydrofolate:NADP+ oxidoreductase (EC 1.5.1.3), encoded by k141_367_48.

Genes: k141_367_48, k141_297_3, k141_407_47, k141_276_6, k141_41_4